Slophii42_110 (maureencarey/paradigm): Reactions with no subsystem
Organism: an organism or community that the file does not name
56 reactions and 21 genes.

1. Inorganic pyrophosphatase (IDPmc)
   H2O + Diphosphate => 2 Phosphate  (cytosol)
   Genes: SLOPH_1230-t26_1-p1

2. Fructose-bisphosphate aldolase (FBAhc)
   Beta-D-Fructose 1,6-bisphosphate => Dihydroxyacetone phosphate + Glyceraldehyde 3-phosphate  (cytosol)
   Genes: SLOPH_377-t26_1-p1

3. Glycerol-3-phosphate oxidase (G3POc)
   Dihydroxyacetone phosphate + Hydrogen peroxide => Glycerol 3-phosphate + O2  (cytosol)
   Genes: SLOPH_1357-t26_1-p1

4. Sedoheptulose 1,7-bisphosphate D-glyceraldehyde-3-phosphate-lyase (FBA3hic)
   Dihydroxyacetone phosphate + D-Erythrose 4-phosphate => Sedoheptulose 1,7-bisphosphate  (cytosol)
   Genes: SLOPH_377-t26_1-p1

5. Phosphatidylserine decarboxylase  yeast specific  Golgi (PSERDg_SCc)
   H+ + 0.01 Phosphatidylserine yeast specific => CO2 + 0.01 Phosphatidylethanolamine yeast specific  (cytosol)
   Genes: SLOPH_1435-t26_1-p1

6. Phosphatidylserine decarboxylase  yeast specific  mitochondrial (PSERDm_SCc)
   H+ + 0.01 Phosphatidylserine yeast specific => CO2 + 0.01 Phosphatidylethanolamine yeast specific  (cytosol)
   Genes: SLOPH_1435-t26_1-p1

7. Fatty acyl ACP synthase  n C80ACP   mitochondrial  lumped reaction (FAS80ACPm_Lc)
   Acetyl-ACP + 9 H+ + 3 Malonyl-[acyl-carrier protein] + 6 NADPH => 3 Acyl carrier protein + 3 CO2 + 3 H2O + 6 NADP+ + Octanoyl-ACP (n-C8:0ACP)  (cytosol)
   Genes: SLOPH_1643-t26_1-p1

8. Long-chain-fatty-acid-[acyl-carrier-protein] ligase (18:1(11Z)) (AACPS5_1c)
   Acyl carrier protein + ATP + Octadecenoate (n-C18:1) => AMP + H+ + Cis-octadec-11-enoyl-[acyl-carrier protein] (n-C18:1) + Diphosphate  (cytosol)
   Genes: SLOPH_1330-t26_1-p1

9. Long-chain-fatty-acid-[acyl-carrier-protein] ligase (18:0) (AACPS6_1c)
   Acyl carrier protein + ATP + Octadecanoate (n-C18:0) => AMP + H+ + Octadecanoyl-ACP (n-C18:0ACP) + Diphosphate  (cytosol)
   Genes: SLOPH_1330-t26_1-p1

10. Long-chain-fatty-acid-[acyl-carrier-protein] ligase (18:1(9Z)) (AACP1819ZSc)
   Acyl carrier protein + ATP + Octadecenoate (18:1(9Z)) => AMP + H+ + Cis-octadec-9-enoyl-[acyl-carrier protein] ((9Z)-n-C18:1) + Diphosphate  (cytosol)
   Genes: SLOPH_1330-t26_1-p1

11. Long-chain-fatty-acid-[acyl-carrier-protein] ligase (14:0) (AACPS1_1c)
   Acyl carrier protein + ATP + Tetradecanoate (n-C14:0) => AMP + H+ + Myristoyl-ACP (n-C14:0ACP) + Diphosphate  (cytosol)
   Genes: SLOPH_1330-t26_1-p1

12. Fatty acyl ACP synthase  n C161ACP   mitochondrial (FAS161ACPmc)
   4 H+ + Malonyl-[acyl-carrier protein] + Myristoyl-ACP (n-C14:0ACP) + 3 NADPH + O2 => Acyl carrier protein + CO2 + 3 H2O + Cis-hexadec-9-enoyl-[acyl-carrier protein] (n-C16:1) + 3 NADP+  (cytosol)
   Genes: SLOPH_1643-t26_1-p1

13. Long-chain-fatty-acid-[acyl-carrier-protein] ligase (16:0) (AACPS3_1c)
   Acyl carrier protein + ATP + Hexadecanoate (n-C16:0) => AMP + H+ + Palmitoyl-ACP (n-C16:0ACP) + Diphosphate  (cytosol)
   Genes: SLOPH_1330-t26_1-p1

14. Fatty acyl ACP synthase  n C182ACP   mitochondrial (FAS182ACPmc)
   5 H+ + Malonyl-[acyl-carrier protein] + 4 NADPH + 2 O2 + Palmitoyl-ACP (n-C16:0ACP) => Acyl carrier protein + CO2 + 5 H2O + 4 NADP+ + Octadecynoyl ACP n C182ACP  (cytosol)
   Genes: SLOPH_1643-t26_1-p1

15. Long-chain-fatty-acid-[acyl-carrier-protein] ligase (16:1(9Z)) (AACPS4_1c)
   Acyl carrier protein + ATP + Hexadecenoate (n-C16:1) => AMP + H+ + Cis-hexadec-9-enoyl-[acyl-carrier protein] (n-C16:1) + Diphosphate  (cytosol)
   Genes: SLOPH_1330-t26_1-p1

16. Fatty acyl ACP synthase  n C181ACP   mitochondrial (FAS181ACPmc)
   4 H+ + Malonyl-[acyl-carrier protein] + 3 NADPH + O2 + Palmitoyl-ACP (n-C16:0ACP) => Acyl carrier protein + CO2 + 3 H2O + 3 NADP+ + Cis-octadec-11-enoyl-[acyl-carrier protein] (n-C18:1)  (cytosol)
   Genes: SLOPH_1643-t26_1-p1

17. Fatty acyl ACP synthase  n C100ACP   mitochondrial (FAS100ACPmc)
   3 H+ + Malonyl-[acyl-carrier protein] + 2 NADPH + Octanoyl-ACP (n-C8:0ACP) => Acyl carrier protein + CO2 + Decanoyl-ACP (n-C10:0ACP) + H2O + 2 NADP+  (cytosol)
   Genes: SLOPH_1643-t26_1-p1

18. Transketolase 2 (TKT2hc)
   D-Erythrose 4-phosphate + D-Xylulose 5-phosphate => Beta-D-Fructose 6-phosphate + Glyceraldehyde 3-phosphate  (cytosol)
   Genes: SLOPH_1977-t26_1-p1

19. Dolichyl phosphate mannose  protein mannosyltransferase  endoplasmic reticular (DOLPMMerc)
   Dolichyl phosphate D mannose => Dolichol phosphate C15H27O4P + H+ + Mannan  (cytosol)
   Genes: (SLOPH_2273-t26_1-p1 and SLOPH_2273-t26_1-p1) or SLOPH_2273-t26_1-p1

20. Acetyl-CoA:glycine C-acetyltransferase (GLYATxc)
   Acetyl-CoA + Glycine => L-2-Amino-3-oxobutanoate + CoA + H+  (cytosol)
   Genes: SLOPH_1619-t26_1-p1

21. ATP:GDP phosphotransferase, mitochondria (ATGDmc)
   ATP + GDP + H+ => ADP + GTP  (cytosol)
   Genes: SLOPH_1405-t26_1-p1

22. Methionine adenosyltransferase, mitochondria (MATmc)
   ATP + H2O + L-Methionine => S-Adenosyl-L-methionine + H+ + Phosphate + Diphosphate  (cytosol)
   Genes: SLOPH_1599-t26_1-p1

23. OHPHM6n (OHPHM6nc)
   2-Octaprenyl-6-hydroxyphenol (5 repeating units) + S-Adenosyl-L-methionine => 2-Octaprenyl-6-methoxyphenol (5 repeating units) + S-Adenosyl-L-homocysteine + H+  (cytosol)
   Genes: SLOPH_276-t26_1-p1

24. Fructose-bisphosphate aldolase, flagellar (FBAfc)
   Beta-D-Fructose 1,6-bisphosphate => Dihydroxyacetone phosphate + Glyceraldehyde 3-phosphate  (cytosol)
   Genes: SLOPH_377-t26_1-p1

25. Fructose-bisphosphate aldolase, mitochondria (FBAmc)
   Beta-D-Fructose 1,6-bisphosphate => Dihydroxyacetone phosphate + Glyceraldehyde 3-phosphate  (cytosol)
   Genes: SLOPH_377-t26_1-p1

26. ATP:dGDP phosphotransferase, mitochondria (ATDGDmc)
   ATP + DGDP + H+ => ADP + DGTP  (cytosol)
   Genes: SLOPH_1405-t26_1-p1

27. Inorganic diphosphatase (IDPhc)
   H2O + Diphosphate => 2 Phosphate  (cytosol)
   Genes: SLOPH_1230-t26_1-p1

28. Alcohol dehydrogenase (ethanol, NADP), chloroplast (ALCDH_nadp_hic)
   Acetaldehyde + H+ + NADPH => Ethanol + NADP+  (cytosol)
   Genes: SLOPH_2170-t26_1-p1

29. Glycolipid 1 2 alpha D mannosyltransferase  Golgi apparatus (G12MT1gc)
   GDP-D-mannose + alpha D mannosyl 2 beta D mannosyl diacetylchitobiosyldiphosphodolichol => GDP + H+ + alpha D mannosyl 3 beta D mannosyl diacetylchitodiphosphodolichol  (cytosol)
   Genes: SLOPH_402-t26_1-p1

30. Glycolipid 1 2 alpha D mannosyltransferase  Golgi apparatus (G12MT2gc)
   GDP-D-mannose + alpha D mannosyl 3 beta D mannosyl diacetylchitodiphosphodolichol => GDP + H+ + alpha D Mannosyl 4 beta D mannosyl diacetylchitobiosyldiphosphodolichol  (cytosol)
   Genes: SLOPH_402-t26_1-p1

31. Glycolate dehydrogenase (GCLDHc)
   Oxidized ferredoxin + Glycolate => Reduced ferredoxin + Glyoxylate  (cytosol)
   Genes: SLOPH_365-t26_1-p1

32. Phosphoethanolamine lipid IVa transport via vector periplasm to extracellular (ENLIPIDAt1exc)
   Periplasmic lipid A binding protein + 1' Phosphoethanolamin lipidIVa => 1' Phosphoethanolamin lipidIVa  (extracellular space)
   Genes: SLOPH_2591-t26_1-p1 or SLOPH_85-t26_1-p1

33. Fatty acyl ACP synthase  n C141ACP   mitochondrial (FAS141ACPmc)
   Dodecanoyl-ACP (n-C12:0ACP) + 4 H+ + Malonyl-[acyl-carrier protein] + 3 NADPH + O2 => Acyl carrier protein + CO2 + 3 H2O + 3 NADP+ + Cis-tetradec-7-enoyl-[acyl-carrier protein] (n-C14:1)  (cytosol)
   Genes: SLOPH_1643-t26_1-p1

34. Deoxyhypusine synthase  cytosolicmitochondrial (DXHPScmc)
   H2O + Ubiquinone 6 + Spermidine => 1 3 Diaminopropane + 4-Aminobutanal + Ubiquinol 6  (cytosol)
   Genes: SLOPH_267-t26_1-p1

35. Squalene epoxidase  endoplasmic reticular  NAD (SQLErxc)
   H+ + NADH + O2 + Squalene => S Squalene 2 3 epoxide + H2O + NAD+  (cytosol)
   Genes: SLOPH_2268-t26_1-p1

36. Alpha-carotene hydroxylase (alpha-cryptoxanthin forming) (CHYA2c)
   Alpha-Carotene + H+ + NADPH + O2 => Alpha-Cryptoxanthin + H2O + NADP+  (cytosol)
   Genes: SLOPH_97-t26_1-p1

37. Heme O monooxygenase  mitochondrial (HEMEOMOmc)
   Heme O C49H56FeN4O5 + NADH + O2 => H2O + Heme A C49H55FeN4O6 + NAD+  (cytosol)
   Genes: SLOPH_365-t26_1-p1

38. Zeinoxanthin hydroxylase (ZHYc)
   H+ + NADPH + O2 + Zeinoxanthin => H2O + Lutein + NADP+  (cytosol)
   Genes: SLOPH_97-t26_1-p1

39. Phosphatidylserine decarboxylase  yeast specific  vacuolar (PSERDv_SCc)
   H+ + 0.01 Phosphatidylserine yeast specific => CO2 + 0.01 Phosphatidylethanolamine yeast specific  (cytosol)
   Genes: SLOPH_1435-t26_1-p1

40. protein aggregate reaction for biomass (protein_biomass)
   0.1364 L-Alanyl-tRNA(Ala) + 0.1349 L-Arginyl-tRNA(Arg) + 0.6245 L-Asparaginyl-tRNA(Asn) + 0.2994 L-Aspartyl-tRNA(Asp) + 0.0674 L-Cysteinyl-tRNA(Cys) + 0.1 N Formylmethionyl tRNA + 0.1353 L-Glutaminyl-tRNA(Gln) + 0.3505 L-Glutamyl-tRNA(Glu) + 0.1827 Glycyl-tRNA(Gly) + 0.1063 L-Histidyl-tRNA(His) + 0.3566 L-Isoleucyl-tRNA(Ile) + 0.3405 L-Leucyl-tRNA(Leu) + 0.5124 L-Lysine-tRNA (Lys) + 0.1019 L-Methionyl-tRNA (Met) + 0.1823 L-Phenylalanyl-tRNA(Phe) + 0.1085 L-Prolyl-tRNA(Pro) + 0.3055 L-Seryl-tRNA(Ser) + 0.2045 L-Threonyl-tRNA(Thr) + 0.02095 L-Tryptophanyl-tRNA(Trp) + 0.1379 L-Tyrosyl-tRNA(Tyr) + 0.203 L-Valyl-tRNA(Val) => protein  (cytosol)

41. dgl_prod3
   1 2 Diacyl sn glycerol ditetradecanoyl n C140 => diacyl - phosphatidylglycerol (total)  (cytosol)

42. lipid aggregate reaction for biomass (lipid_biomass)
   0.2 acyl - phosphatidylglycerol (total) + 4 diacyl - phosphatidylglycerol (total) + 35 Phosphatidylcholine (total) + 18 Phosphatidylethanolamine (total) + 1.5 Phosphatidylglycerol (total) + 4.25 Phosphatidylinositol (total) + 0.519 holesterol + 14 Sphingomyelin (generic) + 1.5 triacylglycerols (total) => lipid  (cytosol)

43. dgl_prod6
   1 2 Diacyl sn glycerol dihexadec 9 enoyl n C161 => diacyl - phosphatidylglycerol (total)  (cytosol)

44. dgl_prod7
   1 2 Diacyl sn glycerol dioctadecanoyl n C180 => diacyl - phosphatidylglycerol (total)  (cytosol)

45. dgl_prod4
   1 2 Diacyl sn glycerol ditetradec 7 enoyl n C141 => diacyl - phosphatidylglycerol (total)  (cytosol)

46. dgl_prod1
   diacylglycerols (total) => diacyl - phosphatidylglycerol (total)  (cytosol)

47. dgl_prod5
   1 2 Diacyl sn glycerol dihexadecanoyl n C160 => diacyl - phosphatidylglycerol (total)  (cytosol)

48. dgl_prod2
   1 2 Diacyl sn glycerol didodecanoyl n C120 => diacyl - phosphatidylglycerol (total)  (cytosol)

49. dgl_prod8
   1 2 Diacyl sn glycerol dioctadec 11 enoyl n C181 => diacyl - phosphatidylglycerol (total)  (cytosol)

50. Aromatic amino acid aminotransferase tyrosine (aratyr2)
   (S)-3-Methyl-2-oxopentanoate + L-Tyrosine => 3-(4-Hydroxyphenyl)pyruvate + L-Isoleucine  (cytosol)

51. generic_biomass
   0.1364 L-Alanine + 0.1349 L-Arginine + 0.6245 L-Asparagine + 0.2994 L-Aspartate + 60.01 ATP + 0.0674 L-Cysteine + 0.1353 L-Glutamine + 0.3505 L-Glutamate + 0.1827 Glycine + 0.1063 L-Histidine + 0.3566 L-Isoleucine + 0.3405 L-Leucine + 0.5124 L-Lysine + 0.1019 L-Methionine + 0.1823 L-Phenylalanine + 0.1085 L-Proline + 0.3055 L-Serine + 0.2045 L-Threonine + 0.02095 L-Tryptophan + 0.1379 L-Tyrosine + 0.203 L-Valine => 59.81 ADP + biomass + 59.81 H+ + 59.806 Phosphate  (cytosol)

52. Cysteine lyase (nadph) (CYSLY3)
   L-Cysteine + H+ + NADPH => L-Alanine + Hydrogen sulfide + NADP+  (cytosol)

53. lipid1
   Rtotal c <=> Decanoate (n-C10:0) + Dodecanoate (n-C12:0) + Hexadecanoate (n-C16:0) + Hexadecenoate (n-C16:1) + Hexanoate (n-C6:0) + Octadecanoate (n-C18:0) + Octadecenoate (n-C18:1) + Octanoate (n-C8:0) + Tetradecanoate (n-C14:0) + Tetradecenoate (n-C14:1)  (cytosol)

54. Hydroxyacylglutathione hydrolase (GLYOX_2)
   H2O + (R)-S-Lactoylglutathione => Reduced glutathione + H+ + D-Lactate + Methylglyoxal  (cytosol)

55. Glutaredoxin reductase (GRXR), EC 1.8.4.2
   Glutaredoxin (oxidized) + 2 Reduced glutathione => Glutaredoxin (reduced) + Oxidized glutathione  (cytosol)
   Genes: SLOPH_395-t26_1-p1

56. lipid2
   Rtotalcoa c <=> Decanoyl-CoA (n-C10:0CoA) + Dodecanoyl-CoA (n-C12:0CoA) + Hexadecenoyl-CoA (n-C16:1CoA) + Hexanoyl-CoA (n-C6:0CoA) + Octanoyl-CoA (n-C8:0CoA) + Octadecenoyl-CoA (n-C18:1CoA) + Palmitoyl-CoA (n-C16:0CoA) + Stearoyl-CoA (n-C18:0CoA) + Tetradecanoyl-CoA (n-C14:0CoA) + Tetradecenoyl-CoA (n-C14:1CoA)  (cytosol)